One subsystem of ecModel_batch (SysBioChalmers/EnzymeConstrained_humanModels), a genome-scale metabolic model of Homo sapiens: 1018 reactions and 127 genes (part 1 of 5).

1. HMR_1287, EC 1.14.13.34
   H+ + leukotriene E4 + NADPH + O2 → 20-hydroxy-LTE4 + H2O + NADP+  (peroxisome)

2. (No1)
   20-hydroxy-LTE4 [peroxisome] + NAD+ [peroxisome] + 1.5288e-07 prot_P11766 [extracellular] → 20-oxo-LTE4 [peroxisome] + H+ [peroxisome] + NADH [peroxisome]
   Genes: ADH5

3. (arm)
   20-oxo-LTE4 + H2O + NAD+ → pmet_HMR_1289  (peroxisome)
   Genes: ALDH3A2 or ALDH2 or ALDH1B1 or ALDH9A1 or ALDH7A1

4. (No1)
   7.9365e-05 prot_P51648 [extracellular] + pmet_HMR_1289 [peroxisome] → 20-COOH-LTE4 [peroxisome] + 2 H+ [peroxisome] + NADH [peroxisome]
   Genes: ALDH3A2

5. (reversible) (arm)
   20-COOH-LTE4 + ATP + CoA → pmet_HMR_1290_REV  (peroxisome)
   Genes: ACSL4 or ACSL3 or ACSL1 or ACSL5

6. (reversible) (No1)
   0.0095785 prot_O60488 [extracellular] + pmet_HMR_1290_REV [peroxisome] → 20-COOH-LTE4-CoA [peroxisome] + AMP [peroxisome] + PPi [peroxisome]
   Genes: ACSL4

7. (arm)
   20-COOH-LTE4-CoA + AMP + PPi → pmet_HMR_1290  (peroxisome)
   Genes: ACSL4 or ACSL3 or ACSL1 or ACSL5

8. (No1)
   0.00023148 prot_O60488 [extracellular] + pmet_HMR_1290 [peroxisome] → 20-COOH-LTE4 [peroxisome] + ATP [peroxisome] + CoA [peroxisome]
   Genes: ACSL4

9. (No2)
   0.00023148 prot_O95573 [extracellular] + pmet_HMR_1290 [peroxisome] → 20-COOH-LTE4 [peroxisome] + ATP [peroxisome] + CoA [peroxisome]
   Genes: ACSL3

10. (No3)
   0.00023148 prot_P33121 [extracellular] + pmet_HMR_1290 [peroxisome] → 20-COOH-LTE4 [peroxisome] + ATP [peroxisome] + CoA [peroxisome]
   Genes: ACSL1

11. (No4)
   0.00023148 prot_Q9ULC5 [extracellular] + pmet_HMR_1290 [peroxisome] → 20-COOH-LTE4 [peroxisome] + ATP [peroxisome] + CoA [peroxisome]
   Genes: ACSL5

12. (arm)
   20-COOH-LTE4-CoA + O2 → pmet_HMR_1291  (peroxisome)
   Genes: ACOX3 or ACOX1

13. (No1)
   12.8601 prot_O15254 [extracellular] + pmet_HMR_1291 [peroxisome] → (18E)-20-oxo-20-CoA-LTE4 [peroxisome] + H2O2 [peroxisome]
   Genes: ACOX3

14. (No1)
   (18E)-20-oxo-20-CoA-LTE4 [peroxisome] + H2O [peroxisome] + 1.5288e-07 prot_P40939 [extracellular] + 1.5288e-07 prot_Q08426 [extracellular] + 1.5288e-07 prot_O75521 [extracellular] + 1.5288e-07 prot_P42126 [extracellular] → 18(R)-hydroxy-20-oxo-20-CoA-LTE4 [peroxisome]
   Genes: HADHA and EHHADH and ECI1 and ECI2

15. (No1)
   18(R)-hydroxy-20-oxo-20-CoA-LTE4 [peroxisome] + NAD+ [peroxisome] + 1.5288e-07 prot_Q08426 [extracellular] + 1.5288e-07 prot_P09110 [extracellular] + 1.5288e-07 prot_P51659 [extracellular] → 20-COOH-18-oxo-LTE4-CoA [peroxisome] + H+ [peroxisome] + NADH [peroxisome]
   Genes: ACAA1 and EHHADH and HSD17B4

16. (No1)
   20-COOH-18-oxo-LTE4-CoA [peroxisome] + CoA [peroxisome] + 1.8769e-05 prot_P09110 [extracellular] + 1.8769e-05 prot_Q9ULV0 [extracellular] → acetyl-CoA [peroxisome] + omega-COOH-dinor-LTE4-CoA [peroxisome]
   Genes: ACAA1 and MYO5B

17. (arm)
   O2 + omega-COOH-dinor-LTE4-CoA → pmet_HMR_1296  (peroxisome)
   Genes: ACOX3 or ACOX1

18. (No1)
   12.8601 prot_O15254 [extracellular] + pmet_HMR_1296 [peroxisome] → 18-COOH-(16E)-dinor-LTE5-CoA [peroxisome] + 7 H+ [peroxisome]
   Genes: ACOX3

19. (reversible) (arm)
   18-COOH-(16E)-dinor-LTE5-CoA + H+ + NADPH → pmet_HMR_1297_REV  (peroxisome)
   Genes: DECR1 or DECR2

20. (reversible) (No1)
   2.924e-05 prot_Q16698 [extracellular] + pmet_HMR_1297_REV [peroxisome] → 18-COOH-(15E)-dinor-LTE4-CoA [peroxisome] + NADP+ [peroxisome]
   Genes: DECR1

21. (arm)
   18-COOH-(15E)-dinor-LTE4-CoA + NADP+ → pmet_HMR_1297  (peroxisome)
   Genes: DECR1 or DECR2

22. (No1)
   6.4094e-05 prot_Q16698 [extracellular] + pmet_HMR_1297 [peroxisome] → 18-COOH-(16E)-dinor-LTE5-CoA [peroxisome] + H+ [peroxisome] + NADPH [peroxisome]
   Genes: DECR1

23. (No2)
   6.4094e-05 prot_Q9NUI1 [extracellular] + pmet_HMR_1297 [peroxisome] → 18-COOH-(16E)-dinor-LTE5-CoA [peroxisome] + H+ [peroxisome] + NADPH [peroxisome]
   Genes: DECR2

24. (reversible) (No1)
   18-COOH-(15E)-dinor-LTE4-CoA [peroxisome] + 1.5288e-07 prot_P40939 [extracellular] + 1.5288e-07 prot_Q08426 [extracellular] + 1.5288e-07 prot_O75521 [extracellular] + 1.5288e-07 prot_P42126 [extracellular] → 16e-18-oxo-18-CoA-dinor-LTE4 [peroxisome]
   Genes: HADHA and EHHADH and ECI1 and ECI2

25. (No1)
   16e-18-oxo-18-CoA-dinor-LTE4 [peroxisome] + 1.5288e-07 prot_P40939 [extracellular] + 1.5288e-07 prot_Q08426 [extracellular] + 1.5288e-07 prot_O75521 [extracellular] + 1.5288e-07 prot_P42126 [extracellular] → 18-COOH-(15E)-dinor-LTE4-CoA [peroxisome]
   Genes: HADHA and EHHADH and ECI1 and ECI2

26. (No1)
   16e-18-oxo-18-CoA-dinor-LTE4 [peroxisome] + H2O [peroxisome] + 1.5288e-07 prot_P40939 [extracellular] + 1.5288e-07 prot_Q08426 [extracellular] + 1.5288e-07 prot_O75521 [extracellular] + 1.5288e-07 prot_P42126 [extracellular] → 16(S)-hydroxy-18-oxo-18-CoA-LTE4 [peroxisome]
   Genes: HADHA and EHHADH and ECI1 and ECI2

27. (No1)
   16(S)-hydroxy-18-oxo-18-CoA-LTE4 [peroxisome] + NAD+ [peroxisome] + 1.5288e-07 prot_Q08426 [extracellular] + 1.5288e-07 prot_P09110 [extracellular] + 1.5288e-07 prot_P51659 [extracellular] → 16,18-oxo-18-CoA-dinor-LTE4 [peroxisome] + H+ [peroxisome] + NADH [peroxisome]
   Genes: ACAA1 and EHHADH and HSD17B4

28. (No1)
   16e-18-oxo-18-CoA-dinor-LTE4 [peroxisome] + CoA [peroxisome] + 1.8769e-05 prot_P09110 [extracellular] + 1.8769e-05 prot_Q9ULV0 [extracellular] → acetyl-CoA [peroxisome] + 5 H+ [peroxisome] + omega-COOH-tetranor-LTE3-CoA [peroxisome]
   Genes: ACAA1 and MYO5B

29. (arm)
   5 H+ + O2 + omega-COOH-tetranor-LTE3-CoA → pmet_HMR_1303  (peroxisome)
   Genes: ACOX3 or ACOX1

30. (No1)
   12.8601 prot_O15254 [extracellular] + pmet_HMR_1303 [peroxisome] → (13E)-tetranor-16-oxo-16-CoA-LTE4 [peroxisome] + H2O2 [peroxisome]
   Genes: ACOX3

31. (arm)
   (13E)-tetranor-16-oxo-16-CoA-LTE4 + H2O → pmet_HMR_1304  (peroxisome)
   Genes: ACOT7 or ACOT2 or ACOT4

32. (No1)
   8.4175e-07 prot_O00154 [extracellular] + pmet_HMR_1304 [peroxisome] → (13E)-tetranor-16-carboxy-LTE4 [peroxisome] + CoA [peroxisome] + H+ [peroxisome]
   Genes: ACOT7

33. (No2)
   8.4175e-07 prot_P49753 [extracellular] + pmet_HMR_1304 [peroxisome] → (13E)-tetranor-16-carboxy-LTE4 [peroxisome] + CoA [peroxisome] + H+ [peroxisome]
   Genes: ACOT2

34. (No3)
   8.4175e-07 prot_Q8N9L9 [extracellular] + pmet_HMR_1304 [peroxisome] → (13E)-tetranor-16-carboxy-LTE4 [peroxisome] + CoA [peroxisome] + H+ [peroxisome]
   Genes: ACOT4

35. (No2)
   12.8601 prot_Q15067 [extracellular] + pmet_HMR_1303 [peroxisome] → (13E)-tetranor-16-oxo-16-CoA-LTE4 [peroxisome] + H2O2 [peroxisome]
   Genes: ACOX1

36. (reversible) (No2)
   2.924e-05 prot_Q9NUI1 [extracellular] + pmet_HMR_1297_REV [peroxisome] → 18-COOH-(15E)-dinor-LTE4-CoA [peroxisome] + NADP+ [peroxisome]
   Genes: DECR2

37. (No2)
   12.8601 prot_Q15067 [extracellular] + pmet_HMR_1296 [peroxisome] → 18-COOH-(16E)-dinor-LTE5-CoA [peroxisome] + 7 H+ [peroxisome]
   Genes: ACOX1

38. (reversible) (arm)
   H2O + omega-COOH-dinor-LTE4-CoA → pmet_HMR_1295_REV  (peroxisome)
   Genes: ACOT7 or ACOT2 or ACOT4

39. (reversible) (No1)
   8.4175e-07 prot_O00154 [extracellular] + pmet_HMR_1295_REV [peroxisome] → 18-COOH-LTE4 [peroxisome] + CoA [peroxisome] + H+ [peroxisome]
   Genes: ACOT7

40. (arm)
   18-COOH-LTE4 + CoA + H+ → pmet_HMR_1295  (peroxisome)
   Genes: ACOT7 or ACOT2 or ACOT4

41. (No1)
   8.4175e-07 prot_O00154 [extracellular] + pmet_HMR_1295 [peroxisome] → H2O [peroxisome] + omega-COOH-dinor-LTE4-CoA [peroxisome]
   Genes: ACOT7

42. (No2)
   8.4175e-07 prot_P49753 [extracellular] + pmet_HMR_1295 [peroxisome] → H2O [peroxisome] + omega-COOH-dinor-LTE4-CoA [peroxisome]
   Genes: ACOT2

43. (No3)
   8.4175e-07 prot_Q8N9L9 [extracellular] + pmet_HMR_1295 [peroxisome] → H2O [peroxisome] + omega-COOH-dinor-LTE4-CoA [peroxisome]
   Genes: ACOT4

44. (reversible) (No2)
   8.4175e-07 prot_P49753 [extracellular] + pmet_HMR_1295_REV [peroxisome] → 18-COOH-LTE4 [peroxisome] + CoA [peroxisome] + H+ [peroxisome]
   Genes: ACOT2

45. (reversible) (No3)
   8.4175e-07 prot_Q8N9L9 [extracellular] + pmet_HMR_1295_REV [peroxisome] → 18-COOH-LTE4 [peroxisome] + CoA [peroxisome] + H+ [peroxisome]
   Genes: ACOT4

46. (No2)
   12.8601 prot_Q15067 [extracellular] + pmet_HMR_1291 [peroxisome] → (18E)-20-oxo-20-CoA-LTE4 [peroxisome] + H2O2 [peroxisome]
   Genes: ACOX1

47. (reversible) (No2)
   0.0095785 prot_O95573 [extracellular] + pmet_HMR_1290_REV [peroxisome] → 20-COOH-LTE4-CoA [peroxisome] + AMP [peroxisome] + PPi [peroxisome]
   Genes: ACSL3

48. (reversible) (No3)
   0.0095785 prot_P33121 [extracellular] + pmet_HMR_1290_REV [peroxisome] → 20-COOH-LTE4-CoA [peroxisome] + AMP [peroxisome] + PPi [peroxisome]
   Genes: ACSL1

49. (reversible) (No4)
   0.0095785 prot_Q9ULC5 [extracellular] + pmet_HMR_1290_REV [peroxisome] → 20-COOH-LTE4-CoA [peroxisome] + AMP [peroxisome] + PPi [peroxisome]
   Genes: ACSL5

50. (No2)
   7.9365e-05 prot_P05091 [extracellular] + pmet_HMR_1289 [peroxisome] → 20-COOH-LTE4 [peroxisome] + 2 H+ [peroxisome] + NADH [peroxisome]
   Genes: ALDH2

51. (No3)
   7.9365e-05 prot_P30837 [extracellular] + pmet_HMR_1289 [peroxisome] → 20-COOH-LTE4 [peroxisome] + 2 H+ [peroxisome] + NADH [peroxisome]
   Genes: ALDH1B1

52. (No4)
   7.9365e-05 prot_P49189 [extracellular] + pmet_HMR_1289 [peroxisome] → 20-COOH-LTE4 [peroxisome] + 2 H+ [peroxisome] + NADH [peroxisome]
   Genes: ALDH9A1

53. (No5)
   7.9365e-05 prot_P49419 [extracellular] + pmet_HMR_1289 [peroxisome] → 20-COOH-LTE4 [peroxisome] + 2 H+ [peroxisome] + NADH [peroxisome]
   Genes: ALDH7A1

54. (arm)
   H+ + leukotriene C4 → pmet_HMR_1084  (extracellular)
   Genes: GGT5 or GGT1 or GGT7

55. (No1)
   2.4155e-07 prot_P36269 + pmet_HMR_1084 → 5-L-gamma-glutamyl + LTD4  (extracellular)
   Genes: GGT5

56. (No2)
   2.4155e-07 prot_P19440 + pmet_HMR_1084 → 5-L-gamma-glutamyl + LTD4  (extracellular)
   Genes: GGT1

57. (No3)
   2.4155e-07 prot_Q9UJ14 + pmet_HMR_1084 → 5-L-gamma-glutamyl + LTD4  (extracellular)
   Genes: GGT7

58. (arm)
   leukotriene B4 + NAD+ → pmet_HMR_1101  (mitochondria)
   Genes: DHRS4 or CBR1 or CBR3

59. (No1)
   1.1292e-06 prot_Q9BTZ2 [extracellular] + pmet_HMR_1101 [mitochondria] → 12-keto-LTB4 [mitochondria] + H+ [mitochondria] + NADH [mitochondria]
   Genes: DHRS4

60. (arm)
   12-keto-LTB4 + GSH → pmet_HMR_1120  (mitochondria)
   Genes: MGST1 or GSTP1 or MGST2 or GSTT2 or GSTZ1 or GSTT2B or GSTM1 or GSTM3 or MGST3 or PTGES or GSTO1 or GSTM4 or GSTA4 or GSTK1 or GSTM2

61. (No1)
   2.0276e-07 prot_P10620 [extracellular] + pmet_HMR_1120 [mitochondria] → 12-oxo-c-LTB3 [mitochondria]
   Genes: MGST1

62. (reversible) (arm)
   12-oxo-c-LTB3 → pmet_HMR_1120_REV  (mitochondria)
   Genes: MGST1 or GSTP1 or MGST2 or GSTT2 or GSTZ1 or GSTT2B or GSTM1 or GSTM3 or MGST3 or PTGES or GSTO1 or GSTM4 or GSTA4 or GSTK1 or GSTM2

63. (reversible) (No1)
   2.8935e-08 prot_P10620 [extracellular] + pmet_HMR_1120_REV [mitochondria] → 12-keto-LTB4 [mitochondria] + GSH [mitochondria]
   Genes: MGST1

64. (arm)
   12-keto-LTB4 + H+ + NADH → pmet_HMR_1229  (mitochondria)
   Genes: PTGR1 or HSD17B12

65. (No1)
   3.7037e-06 prot_Q14914 [extracellular] + pmet_HMR_1229 [mitochondria] → 10,11-dihydro-12-oxo-LTB4 [mitochondria] + NAD+ [mitochondria]
   Genes: PTGR1

66. (arm)
   10,11-dihydro-12-oxo-LTB4 + H+ + NADPH → pmet_HMR_1232  (mitochondria)
   Genes: DHRS4 or CBR1 or CBR3

67. (No1)
   1.5518e-06 prot_Q9BTZ2 [extracellular] + pmet_HMR_1232 [mitochondria] → 10,11-dihydro-LTB4 [mitochondria] + NADP+ [mitochondria]
   Genes: DHRS4

68. (reversible) (arm)
   10,11-dihydro-LTB4 + ATP + CoA → pmet_HMR_1264_REV  (mitochondria)
   Genes: ACSL4 or ACSL3 or ACSL1 or ACSL5

69. (reversible) (No1)
   0.0095785 prot_O60488 [extracellular] + pmet_HMR_1264_REV [mitochondria] → 10,11-dihydro-LTB4-CoA [mitochondria] + AMP [mitochondria] + PPi [mitochondria]
   Genes: ACSL4

70. (arm)
   10,11-dihydro-LTB4-CoA + AMP + PPi → pmet_HMR_1264  (mitochondria)
   Genes: ACSL4 or ACSL3 or ACSL1 or ACSL5

71. (No1)
   0.00023148 prot_O60488 [extracellular] + pmet_HMR_1264 [mitochondria] → 10,11-dihydro-LTB4 [mitochondria] + ATP [mitochondria] + CoA [mitochondria]
   Genes: ACSL4

72. (No2)
   0.00023148 prot_O95573 [extracellular] + pmet_HMR_1264 [mitochondria] → 10,11-dihydro-LTB4 [mitochondria] + ATP [mitochondria] + CoA [mitochondria]
   Genes: ACSL3

73. (No3)
   0.00023148 prot_P33121 [extracellular] + pmet_HMR_1264 [mitochondria] → 10,11-dihydro-LTB4 [mitochondria] + ATP [mitochondria] + CoA [mitochondria]
   Genes: ACSL1

74. (No4)
   0.00023148 prot_Q9ULC5 [extracellular] + pmet_HMR_1264 [mitochondria] → 10,11-dihydro-LTB4 [mitochondria] + ATP [mitochondria] + CoA [mitochondria]
   Genes: ACSL5

75. (arm)
   10,11-dihydro-LTB4-CoA + O2 → pmet_HMR_1270  (mitochondria)
   Genes: ACOX3 or ACOX1

76. (No1)
   12.8601 prot_O15254 [extracellular] + pmet_HMR_1270 [mitochondria] → 5(S),12(R)-dihydroxy-eicosa-2,8-trans-6,14-cis-tetraenoyl-CoA [mitochondria] + H2O2 [mitochondria]
   Genes: ACOX3

77. (No1)
   5(S),12(R)-dihydroxy-eicosa-2,8-trans-6,14-cis-tetraenoyl-CoA [mitochondria] + H2O [mitochondria] + 4.9017e-08 prot_P30084 [extracellular] + 4.9017e-08 prot_P40939 [extracellular] + 4.9017e-08 prot_Q08426 [extracellular] → 3(S),5(S),12(R)-trihydroxy-eicosa-8-trans-6,14-cis-trienoyl-CoA [mitochondria]
   Genes: HADHA and EHHADH and ECHS1

78. (No1)
   3(S),5(S),12(R)-trihydroxy-eicosa-8-trans-6,14-cis-trienoyl-CoA [mitochondria] + NAD+ [mitochondria] + 1.5288e-07 prot_P40939 [extracellular] + 1.5288e-07 prot_Q16836 [extracellular] + 1.5288e-07 prot_Q99714 [extracellular] → 3-oxo-5(S),12(R)-dihydroxy-eicosa-8-trans-6,14-cis-trienoyl-CoA [mitochondria] + H+ [mitochondria] + NADH [mitochondria]
   Genes: HSD17B10 and HADHA and HADH

79. (No1)
   3-oxo-5(S),12(R)-dihydroxy-eicosa-8-trans-6,14-cis-trienoyl-CoA [mitochondria] + CoA [mitochondria] + 1.8769e-05 prot_P40939 [extracellular] + 1.8769e-05 prot_P42765 [extracellular] + 1.8769e-05 prot_P55084 [extracellular] → 3(S),10(R)-OH-octadeca-6-trans-4,12-cis-trienoyl-CoA [mitochondria] + acetyl-CoA [mitochondria]
   Genes: HADHA and HADHB and ACAA2

80. (arm)
   3(S),10(R)-OH-octadeca-6-trans-4,12-cis-trienoyl-CoA + H2O → pmet_HMR_1278  (mitochondria)
   Genes: ACOT7 or ACOT2 or ACOT4

81. (No1)
   8.4175e-07 prot_O00154 [extracellular] + pmet_HMR_1278 [mitochondria] → 3(S),10(R)-OH-octadeca-6-trans-4,12-cis-trienoate [mitochondria] + CoA [mitochondria] + H+ [mitochondria]
   Genes: ACOT7

82. (No2)
   8.4175e-07 prot_P49753 [extracellular] + pmet_HMR_1278 [mitochondria] → 3(S),10(R)-OH-octadeca-6-trans-4,12-cis-trienoate [mitochondria] + CoA [mitochondria] + H+ [mitochondria]
   Genes: ACOT2

83. (No3)
   8.4175e-07 prot_Q8N9L9 [extracellular] + pmet_HMR_1278 [mitochondria] → 3(S),10(R)-OH-octadeca-6-trans-4,12-cis-trienoate [mitochondria] + CoA [mitochondria] + H+ [mitochondria]
   Genes: ACOT4

84. (No2)
   12.8601 prot_Q15067 [extracellular] + pmet_HMR_1270 [mitochondria] → 5(S),12(R)-dihydroxy-eicosa-2,8-trans-6,14-cis-tetraenoyl-CoA [mitochondria] + H2O2 [mitochondria]
   Genes: ACOX1

85. (reversible) (No2)
   0.0095785 prot_O95573 [extracellular] + pmet_HMR_1264_REV [mitochondria] → 10,11-dihydro-LTB4-CoA [mitochondria] + AMP [mitochondria] + PPi [mitochondria]
   Genes: ACSL3

86. (reversible) (No3)
   0.0095785 prot_P33121 [extracellular] + pmet_HMR_1264_REV [mitochondria] → 10,11-dihydro-LTB4-CoA [mitochondria] + AMP [mitochondria] + PPi [mitochondria]
   Genes: ACSL1

87. (reversible) (No4)
   0.0095785 prot_Q9ULC5 [extracellular] + pmet_HMR_1264_REV [mitochondria] → 10,11-dihydro-LTB4-CoA [mitochondria] + AMP [mitochondria] + PPi [mitochondria]
   Genes: ACSL5

88. (No2)
   1.5518e-06 prot_P16152 [extracellular] + pmet_HMR_1232 [mitochondria] → 10,11-dihydro-LTB4 [mitochondria] + NADP+ [mitochondria]
   Genes: CBR1

89. (No3)
   1.5518e-06 prot_O75828 [extracellular] + pmet_HMR_1232 [mitochondria] → 10,11-dihydro-LTB4 [mitochondria] + NADP+ [mitochondria]
   Genes: CBR3

90. (reversible) (arm)
   10,11-dihydro-12-oxo-LTB4 + H+ + NADPH → pmet_HMR_1281_REV  (mitochondria)
   Genes: DHRS4 or CBR1 or CBR3

91. (reversible) (No1)
   1.5518e-06 prot_Q9BTZ2 [extracellular] + pmet_HMR_1281_REV [mitochondria] → 10,11-dihydro-12-epi-LTB4 [mitochondria] + NADP+ [mitochondria]
   Genes: DHRS4

92. (arm)
   10,11-dihydro-12-epi-LTB4 + NADP+ → pmet_HMR_1281  (mitochondria)
   Genes: DHRS4 or CBR1 or CBR3

93. (No1)
   1.1431e-06 prot_Q9BTZ2 [extracellular] + pmet_HMR_1281 [mitochondria] → 10,11-dihydro-12-oxo-LTB4 [mitochondria] + H+ [mitochondria] + NADPH [mitochondria]
   Genes: DHRS4

94. (No2)
   1.1431e-06 prot_P16152 [extracellular] + pmet_HMR_1281 [mitochondria] → 10,11-dihydro-12-oxo-LTB4 [mitochondria] + H+ [mitochondria] + NADPH [mitochondria]
   Genes: CBR1

95. (No3)
   1.1431e-06 prot_O75828 [extracellular] + pmet_HMR_1281 [mitochondria] → 10,11-dihydro-12-oxo-LTB4 [mitochondria] + H+ [mitochondria] + NADPH [mitochondria]
   Genes: CBR3

96. (reversible) (No2)
   1.5518e-06 prot_P16152 [extracellular] + pmet_HMR_1281_REV [mitochondria] → 10,11-dihydro-12-epi-LTB4 [mitochondria] + NADP+ [mitochondria]
   Genes: CBR1

97. (reversible) (No3)
   1.5518e-06 prot_O75828 [extracellular] + pmet_HMR_1281_REV [mitochondria] → 10,11-dihydro-12-epi-LTB4 [mitochondria] + NADP+ [mitochondria]
   Genes: CBR3

98. (No2)
   4.7893e-05 prot_Q53GQ0 [extracellular] + pmet_HMR_1229 [mitochondria] → 10,11-dihydro-12-oxo-LTB4 [mitochondria] + NAD+ [mitochondria]
   Genes: HSD17B12

99. (reversible) (No2)
   2.8935e-08 prot_P09211 [extracellular] + pmet_HMR_1120_REV [mitochondria] → 12-keto-LTB4 [mitochondria] + GSH [mitochondria]
   Genes: GSTP1

100. (reversible) (No3)
   2.8935e-08 prot_Q99735 [extracellular] + pmet_HMR_1120_REV [mitochondria] → 12-keto-LTB4 [mitochondria] + GSH [mitochondria]
   Genes: MGST2

101. (reversible) (No4)
   2.8935e-08 prot_O43708 [extracellular] + pmet_HMR_1120_REV [mitochondria] → 12-keto-LTB4 [mitochondria] + GSH [mitochondria]
   Genes: GSTZ1

102. (reversible) (No5)
   2.8935e-08 prot_P0CG30 [extracellular] + pmet_HMR_1120_REV [mitochondria] → 12-keto-LTB4 [mitochondria] + GSH [mitochondria]
   Genes: GSTT2B

103. (reversible) (No6)
   2.8935e-08 prot_P09488 [extracellular] + pmet_HMR_1120_REV [mitochondria] → 12-keto-LTB4 [mitochondria] + GSH [mitochondria]
   Genes: GSTM1

104. (reversible) (No7)
   2.8935e-08 prot_P21266 [extracellular] + pmet_HMR_1120_REV [mitochondria] → 12-keto-LTB4 [mitochondria] + GSH [mitochondria]
   Genes: GSTM3

105. (reversible) (No8)
   2.8935e-08 prot_O14880 [extracellular] + pmet_HMR_1120_REV [mitochondria] → 12-keto-LTB4 [mitochondria] + GSH [mitochondria]
   Genes: MGST3

106. (reversible) (No9)
   3.7037e-06 prot_O14684 [extracellular] + pmet_HMR_1120_REV [mitochondria] → 12-keto-LTB4 [mitochondria] + GSH [mitochondria]
   Genes: PTGES

107. (reversible) (No10)
   2.8935e-08 prot_P78417 [extracellular] + pmet_HMR_1120_REV [mitochondria] → 12-keto-LTB4 [mitochondria] + GSH [mitochondria]
   Genes: GSTO1

108. (reversible) (No11)
   2.8935e-08 prot_Q03013 [extracellular] + pmet_HMR_1120_REV [mitochondria] → 12-keto-LTB4 [mitochondria] + GSH [mitochondria]
   Genes: GSTM4

109. (reversible) (No12)
   2.8935e-08 prot_O15217 [extracellular] + pmet_HMR_1120_REV [mitochondria] → 12-keto-LTB4 [mitochondria] + GSH [mitochondria]
   Genes: GSTA4

110. (reversible) (No13)
   2.8935e-08 prot_Q9Y2Q3 [extracellular] + pmet_HMR_1120_REV [mitochondria] → 12-keto-LTB4 [mitochondria] + GSH [mitochondria]
   Genes: GSTK1

111. (reversible) (No14)
   2.8935e-08 prot_P28161 [extracellular] + pmet_HMR_1120_REV [mitochondria] → 12-keto-LTB4 [mitochondria] + GSH [mitochondria]
   Genes: GSTM2

112. (reversible) (arm)
   12-oxo-c-LTB3 + H+ + NADPH → pmet_HMR_1124_REV  (mitochondria)
   Genes: DHRS4 or CBR1 or CBR3

113. (reversible) (No1)
   1.5518e-06 prot_Q9BTZ2 [extracellular] + pmet_HMR_1124_REV [mitochondria] → 10,11-dihydro-12R-hydroxy-LTC4 [mitochondria] + NADP+ [mitochondria]
   Genes: DHRS4

114. (arm)
   10,11-dihydro-12R-hydroxy-LTC4 + NADP+ → pmet_HMR_1124  (mitochondria)
   Genes: DHRS4 or CBR1 or CBR3

115. (No1)
   1.1431e-06 prot_Q9BTZ2 [extracellular] + pmet_HMR_1124 [mitochondria] → 12-oxo-c-LTB3 [mitochondria] + H+ [mitochondria] + NADPH [mitochondria]
   Genes: DHRS4

116. (No2)
   1.1431e-06 prot_P16152 [extracellular] + pmet_HMR_1124 [mitochondria] → 12-oxo-c-LTB3 [mitochondria] + H+ [mitochondria] + NADPH [mitochondria]
   Genes: CBR1

117. (No3)
   1.1431e-06 prot_O75828 [extracellular] + pmet_HMR_1124 [mitochondria] → 12-oxo-c-LTB3 [mitochondria] + H+ [mitochondria] + NADPH [mitochondria]
   Genes: CBR3

118. (reversible) (No2)
   1.5518e-06 prot_P16152 [extracellular] + pmet_HMR_1124_REV [mitochondria] → 10,11-dihydro-12R-hydroxy-LTC4 [mitochondria] + NADP+ [mitochondria]
   Genes: CBR1

119. (reversible) (No3)
   1.5518e-06 prot_O75828 [extracellular] + pmet_HMR_1124_REV [mitochondria] → 10,11-dihydro-12R-hydroxy-LTC4 [mitochondria] + NADP+ [mitochondria]
   Genes: CBR3

120. (No2)
   2.0276e-07 prot_P09211 [extracellular] + pmet_HMR_1120 [mitochondria] → 12-oxo-c-LTB3 [mitochondria]
   Genes: GSTP1

121. (No3)
   2.0276e-07 prot_Q99735 [extracellular] + pmet_HMR_1120 [mitochondria] → 12-oxo-c-LTB3 [mitochondria]
   Genes: MGST2

122. (No4)
   2.0276e-07 prot_O43708 [extracellular] + pmet_HMR_1120 [mitochondria] → 12-oxo-c-LTB3 [mitochondria]
   Genes: GSTZ1

123. (No5)
   2.0276e-07 prot_P0CG30 [extracellular] + pmet_HMR_1120 [mitochondria] → 12-oxo-c-LTB3 [mitochondria]
   Genes: GSTT2B

124. (No6)
   2.0276e-07 prot_P09488 [extracellular] + pmet_HMR_1120 [mitochondria] → 12-oxo-c-LTB3 [mitochondria]
   Genes: GSTM1

125. (No7)
   2.0276e-07 prot_P21266 [extracellular] + pmet_HMR_1120 [mitochondria] → 12-oxo-c-LTB3 [mitochondria]
   Genes: GSTM3

126. (No8)
   2.0276e-07 prot_O14880 [extracellular] + pmet_HMR_1120 [mitochondria] → 12-oxo-c-LTB3 [mitochondria]
   Genes: MGST3

127. (No9)
   3.7037e-06 prot_O14684 [extracellular] + pmet_HMR_1120 [mitochondria] → 12-oxo-c-LTB3 [mitochondria]
   Genes: PTGES

128. (No10)
   2.0276e-07 prot_P78417 [extracellular] + pmet_HMR_1120 [mitochondria] → 12-oxo-c-LTB3 [mitochondria]
   Genes: GSTO1

129. (No11)
   2.0276e-07 prot_Q03013 [extracellular] + pmet_HMR_1120 [mitochondria] → 12-oxo-c-LTB3 [mitochondria]
   Genes: GSTM4

130. (No12)
   2.0276e-07 prot_O15217 [extracellular] + pmet_HMR_1120 [mitochondria] → 12-oxo-c-LTB3 [mitochondria]
   Genes: GSTA4

131. (No13)
   2.0276e-07 prot_Q9Y2Q3 [extracellular] + pmet_HMR_1120 [mitochondria] → 12-oxo-c-LTB3 [mitochondria]
   Genes: GSTK1

132. (No14)
   2.0276e-07 prot_P28161 [extracellular] + pmet_HMR_1120 [mitochondria] → 12-oxo-c-LTB3 [mitochondria]
   Genes: GSTM2

133. (No2)
   1.1292e-06 prot_P16152 [extracellular] + pmet_HMR_1101 [mitochondria] → 12-keto-LTB4 [mitochondria] + H+ [mitochondria] + NADH [mitochondria]
   Genes: CBR1

134. (No3)
   1.1292e-06 prot_O75828 [extracellular] + pmet_HMR_1101 [mitochondria] → 12-keto-LTB4 [mitochondria] + H+ [mitochondria] + NADH [mitochondria]
   Genes: CBR3

135. (arm)
   leukotriene B4 + NADP+ → pmet_HMR_1102  (mitochondria)
   Genes: DHRS4 or CBR1 or CBR3

136. (No1)
   1.1431e-06 prot_Q9BTZ2 [extracellular] + pmet_HMR_1102 [mitochondria] → 12-keto-LTB4 [mitochondria] + H+ [mitochondria] + NADPH [mitochondria]
   Genes: DHRS4

137. (No2)
   1.1431e-06 prot_P16152 [extracellular] + pmet_HMR_1102 [mitochondria] → 12-keto-LTB4 [mitochondria] + H+ [mitochondria] + NADPH [mitochondria]
   Genes: CBR1

138. (No3)
   1.1431e-06 prot_O75828 [extracellular] + pmet_HMR_1102 [mitochondria] → 12-keto-LTB4 [mitochondria] + H+ [mitochondria] + NADPH [mitochondria]
   Genes: CBR3

139. (arm)
   leukotriene B4 + NAD+ → pmet_HMR_1103  (endoplasmic reticulum)
   Genes: DHRS4 or CBR1 or CBR3

140. (No1)
   1.1292e-06 prot_Q9BTZ2 [extracellular] + pmet_HMR_1103 [endoplasmic reticulum] → 12-keto-LTB4 [endoplasmic reticulum] + H+ [endoplasmic reticulum] + NADH [endoplasmic reticulum]
   Genes: DHRS4

141. (arm)
   12-keto-LTB4 + GSH → pmet_HMR_1121  (endoplasmic reticulum)
   Genes: MGST1 or GSTP1 or MGST2 or GSTT2 or GSTZ1 or GSTT2B or GSTM1 or GSTM3 or MGST3 or PTGES or GSTO1 or GSTM4 or GSTA4 or GSTK1 or GSTM2

142. (No1)
   2.0276e-07 prot_P10620 [extracellular] + pmet_HMR_1121 [endoplasmic reticulum] → 12-oxo-c-LTB3 [endoplasmic reticulum]
   Genes: MGST1

143. (reversible) (arm)
   12-oxo-c-LTB3 → pmet_HMR_1121_REV  (endoplasmic reticulum)
   Genes: MGST1 or GSTP1 or MGST2 or GSTT2 or GSTZ1 or GSTT2B or GSTM1 or GSTM3 or MGST3 or PTGES or GSTO1 or GSTM4 or GSTA4 or GSTK1 or GSTM2

144. (reversible) (No1)
   2.8935e-08 prot_P10620 [extracellular] + pmet_HMR_1121_REV [endoplasmic reticulum] → 12-keto-LTB4 [endoplasmic reticulum] + GSH [endoplasmic reticulum]
   Genes: MGST1

145. (reversible) (No2)
   2.8935e-08 prot_P09211 [extracellular] + pmet_HMR_1121_REV [endoplasmic reticulum] → 12-keto-LTB4 [endoplasmic reticulum] + GSH [endoplasmic reticulum]
   Genes: GSTP1

146. (reversible) (No3)
   2.8935e-08 prot_Q99735 [extracellular] + pmet_HMR_1121_REV [endoplasmic reticulum] → 12-keto-LTB4 [endoplasmic reticulum] + GSH [endoplasmic reticulum]
   Genes: MGST2

147. (reversible) (No4)
   2.8935e-08 prot_O43708 [extracellular] + pmet_HMR_1121_REV [endoplasmic reticulum] → 12-keto-LTB4 [endoplasmic reticulum] + GSH [endoplasmic reticulum]
   Genes: GSTZ1

148. (reversible) (No5)
   2.8935e-08 prot_P0CG30 [extracellular] + pmet_HMR_1121_REV [endoplasmic reticulum] → 12-keto-LTB4 [endoplasmic reticulum] + GSH [endoplasmic reticulum]
   Genes: GSTT2B

149. (reversible) (No6)
   2.8935e-08 prot_P09488 [extracellular] + pmet_HMR_1121_REV [endoplasmic reticulum] → 12-keto-LTB4 [endoplasmic reticulum] + GSH [endoplasmic reticulum]
   Genes: GSTM1

150. (reversible) (No7)
   2.8935e-08 prot_P21266 [extracellular] + pmet_HMR_1121_REV [endoplasmic reticulum] → 12-keto-LTB4 [endoplasmic reticulum] + GSH [endoplasmic reticulum]
   Genes: GSTM3

151. (reversible) (No8)
   2.8935e-08 prot_O14880 [extracellular] + pmet_HMR_1121_REV [endoplasmic reticulum] → 12-keto-LTB4 [endoplasmic reticulum] + GSH [endoplasmic reticulum]
   Genes: MGST3

152. (reversible) (No9)
   3.7037e-06 prot_O14684 [extracellular] + pmet_HMR_1121_REV [endoplasmic reticulum] → 12-keto-LTB4 [endoplasmic reticulum] + GSH [endoplasmic reticulum]
   Genes: PTGES

153. (reversible) (No10)
   2.8935e-08 prot_P78417 [extracellular] + pmet_HMR_1121_REV [endoplasmic reticulum] → 12-keto-LTB4 [endoplasmic reticulum] + GSH [endoplasmic reticulum]
   Genes: GSTO1

154. (reversible) (No11)
   2.8935e-08 prot_Q03013 [extracellular] + pmet_HMR_1121_REV [endoplasmic reticulum] → 12-keto-LTB4 [endoplasmic reticulum] + GSH [endoplasmic reticulum]
   Genes: GSTM4

155. (reversible) (No12)
   2.8935e-08 prot_O15217 [extracellular] + pmet_HMR_1121_REV [endoplasmic reticulum] → 12-keto-LTB4 [endoplasmic reticulum] + GSH [endoplasmic reticulum]
   Genes: GSTA4

156. (reversible) (No13)
   2.8935e-08 prot_Q9Y2Q3 [extracellular] + pmet_HMR_1121_REV [endoplasmic reticulum] → 12-keto-LTB4 [endoplasmic reticulum] + GSH [endoplasmic reticulum]
   Genes: GSTK1

157. (reversible) (No14)
   2.8935e-08 prot_P28161 [extracellular] + pmet_HMR_1121_REV [endoplasmic reticulum] → 12-keto-LTB4 [endoplasmic reticulum] + GSH [endoplasmic reticulum]
   Genes: GSTM2

158. (No2)
   2.0276e-07 prot_P09211 [extracellular] + pmet_HMR_1121 [endoplasmic reticulum] → 12-oxo-c-LTB3 [endoplasmic reticulum]
   Genes: GSTP1

159. (No3)
   2.0276e-07 prot_Q99735 [extracellular] + pmet_HMR_1121 [endoplasmic reticulum] → 12-oxo-c-LTB3 [endoplasmic reticulum]
   Genes: MGST2

160. (No4)
   2.0276e-07 prot_O43708 [extracellular] + pmet_HMR_1121 [endoplasmic reticulum] → 12-oxo-c-LTB3 [endoplasmic reticulum]
   Genes: GSTZ1

161. (No5)
   2.0276e-07 prot_P0CG30 [extracellular] + pmet_HMR_1121 [endoplasmic reticulum] → 12-oxo-c-LTB3 [endoplasmic reticulum]
   Genes: GSTT2B

162. (No6)
   2.0276e-07 prot_P09488 [extracellular] + pmet_HMR_1121 [endoplasmic reticulum] → 12-oxo-c-LTB3 [endoplasmic reticulum]
   Genes: GSTM1

163. (No7)
   2.0276e-07 prot_P21266 [extracellular] + pmet_HMR_1121 [endoplasmic reticulum] → 12-oxo-c-LTB3 [endoplasmic reticulum]
   Genes: GSTM3

164. (No8)
   2.0276e-07 prot_O14880 [extracellular] + pmet_HMR_1121 [endoplasmic reticulum] → 12-oxo-c-LTB3 [endoplasmic reticulum]
   Genes: MGST3

165. (No9)
   3.7037e-06 prot_O14684 [extracellular] + pmet_HMR_1121 [endoplasmic reticulum] → 12-oxo-c-LTB3 [endoplasmic reticulum]
   Genes: PTGES

166. (No10)
   2.0276e-07 prot_P78417 [extracellular] + pmet_HMR_1121 [endoplasmic reticulum] → 12-oxo-c-LTB3 [endoplasmic reticulum]
   Genes: GSTO1

167. (No11)
   2.0276e-07 prot_Q03013 [extracellular] + pmet_HMR_1121 [endoplasmic reticulum] → 12-oxo-c-LTB3 [endoplasmic reticulum]
   Genes: GSTM4

168. (No12)
   2.0276e-07 prot_O15217 [extracellular] + pmet_HMR_1121 [endoplasmic reticulum] → 12-oxo-c-LTB3 [endoplasmic reticulum]
   Genes: GSTA4

169. (No13)
   2.0276e-07 prot_Q9Y2Q3 [extracellular] + pmet_HMR_1121 [endoplasmic reticulum] → 12-oxo-c-LTB3 [endoplasmic reticulum]
   Genes: GSTK1

170. (No14)
   2.0276e-07 prot_P28161 [extracellular] + pmet_HMR_1121 [endoplasmic reticulum] → 12-oxo-c-LTB3 [endoplasmic reticulum]
   Genes: GSTM2

171. (No2)
   1.1292e-06 prot_P16152 [extracellular] + pmet_HMR_1103 [endoplasmic reticulum] → 12-keto-LTB4 [endoplasmic reticulum] + H+ [endoplasmic reticulum] + NADH [endoplasmic reticulum]
   Genes: CBR1

172. (No3)
   1.1292e-06 prot_O75828 [extracellular] + pmet_HMR_1103 [endoplasmic reticulum] → 12-keto-LTB4 [endoplasmic reticulum] + H+ [endoplasmic reticulum] + NADH [endoplasmic reticulum]
   Genes: CBR3

173. (arm)
   leukotriene B4 + NADP+ → pmet_HMR_1105  (peroxisome)
   Genes: DHRS4 or CBR1 or CBR3

174. (No1)
   1.1431e-06 prot_Q9BTZ2 [extracellular] + pmet_HMR_1105 [peroxisome] → 12-keto-LTB4 [peroxisome] + H+ [peroxisome] + NADPH [peroxisome]
   Genes: DHRS4

175. (arm)
   12-keto-LTB4 + GSH → pmet_HMR_1122  (peroxisome)
   Genes: MGST1 or GSTP1 or MGST2 or GSTT2 or GSTZ1 or GSTT2B or GSTM1 or GSTM3 or MGST3 or PTGES or GSTO1 or GSTM4 or GSTA4 or GSTK1 or GSTM2

176. (No1)
   2.0276e-07 prot_P10620 [extracellular] + pmet_HMR_1122 [peroxisome] → 12-oxo-c-LTB3 [peroxisome]
   Genes: MGST1

177. (reversible) (arm)
   12-oxo-c-LTB3 → pmet_HMR_1122_REV  (peroxisome)
   Genes: MGST1 or GSTP1 or MGST2 or GSTT2 or GSTZ1 or GSTT2B or GSTM1 or GSTM3 or MGST3 or PTGES or GSTO1 or GSTM4 or GSTA4 or GSTK1 or GSTM2

178. (reversible) (No1)
   2.8935e-08 prot_P10620 [extracellular] + pmet_HMR_1122_REV [peroxisome] → 12-keto-LTB4 [peroxisome] + GSH [peroxisome]
   Genes: MGST1

179. (arm)
   12-keto-LTB4 + H+ + NADH → pmet_HMR_1230  (peroxisome)
   Genes: PTGR1 or HSD17B12

180. (No1)
   3.7037e-06 prot_Q14914 [extracellular] + pmet_HMR_1230 [peroxisome] → 10,11-dihydro-12-oxo-LTB4 [peroxisome] + NAD+ [peroxisome]
   Genes: PTGR1

181. (arm)
   10,11-dihydro-12-oxo-LTB4 + H+ + NADPH → pmet_HMR_1233  (peroxisome)
   Genes: DHRS4 or CBR1 or CBR3

182. (No1)
   1.5518e-06 prot_Q9BTZ2 [extracellular] + pmet_HMR_1233 [peroxisome] → 10,11-dihydro-LTB4 [peroxisome] + NADP+ [peroxisome]
   Genes: DHRS4

183. (reversible) (arm)
   10,11-dihydro-LTB4 + ATP + CoA → pmet_HMR_1266_REV  (peroxisome)
   Genes: ACSL4 or ACSL3 or ACSL1 or ACSL5

184. (reversible) (No1)
   0.0095785 prot_O60488 [extracellular] + pmet_HMR_1266_REV [peroxisome] → 10,11-dihydro-LTB4-CoA [peroxisome] + AMP [peroxisome] + PPi [peroxisome]
   Genes: ACSL4

185. (arm)
   10,11-dihydro-LTB4-CoA + AMP + PPi → pmet_HMR_1266  (peroxisome)
   Genes: ACSL4 or ACSL3 or ACSL1 or ACSL5

186. (No1)
   0.00023148 prot_O60488 [extracellular] + pmet_HMR_1266 [peroxisome] → 10,11-dihydro-LTB4 [peroxisome] + ATP [peroxisome] + CoA [peroxisome]
   Genes: ACSL4

187. (No2)
   0.00023148 prot_O95573 [extracellular] + pmet_HMR_1266 [peroxisome] → 10,11-dihydro-LTB4 [peroxisome] + ATP [peroxisome] + CoA [peroxisome]
   Genes: ACSL3

188. (No3)
   0.00023148 prot_P33121 [extracellular] + pmet_HMR_1266 [peroxisome] → 10,11-dihydro-LTB4 [peroxisome] + ATP [peroxisome] + CoA [peroxisome]
   Genes: ACSL1

189. (No4)
   0.00023148 prot_Q9ULC5 [extracellular] + pmet_HMR_1266 [peroxisome] → 10,11-dihydro-LTB4 [peroxisome] + ATP [peroxisome] + CoA [peroxisome]
   Genes: ACSL5

190. (arm)
   10,11-dihydro-LTB4-CoA + O2 → pmet_HMR_1271  (peroxisome)
   Genes: ACOX3 or ACOX1

191. (No1)
   12.8601 prot_O15254 [extracellular] + pmet_HMR_1271 [peroxisome] → 5(S),12(R)-dihydroxy-eicosa-2,8-trans-6,14-cis-tetraenoyl-CoA [peroxisome] + H2O2 [peroxisome]
   Genes: ACOX3

192. (No1)
   5(S),12(R)-dihydroxy-eicosa-2,8-trans-6,14-cis-tetraenoyl-CoA [peroxisome] + H2O [peroxisome] + 1.5288e-07 prot_P40939 [extracellular] + 1.5288e-07 prot_Q08426 [extracellular] + 1.5288e-07 prot_O75521 [extracellular] + 1.5288e-07 prot_P42126 [extracellular] → 3(S),5(S),12(R)-trihydroxy-eicosa-8-trans-6,14-cis-trienoyl-CoA [peroxisome]
   Genes: HADHA and EHHADH and ECI1 and ECI2

193. (No1)
   3(S),5(S),12(R)-trihydroxy-eicosa-8-trans-6,14-cis-trienoyl-CoA [peroxisome] + NAD+ [peroxisome] + 1.5288e-07 prot_Q08426 [extracellular] + 1.5288e-07 prot_P09110 [extracellular] + 1.5288e-07 prot_P51659 [extracellular] → 3-oxo-5(S),12(R)-dihydroxy-eicosa-8-trans-6,14-cis-trienoyl-CoA [peroxisome] + H+ [peroxisome] + NADH [peroxisome]
   Genes: ACAA1 and EHHADH and HSD17B4

194. (No1)
   3-oxo-5(S),12(R)-dihydroxy-eicosa-8-trans-6,14-cis-trienoyl-CoA [peroxisome] + CoA [peroxisome] + 1.8769e-05 prot_P09110 [extracellular] + 1.8769e-05 prot_Q9ULV0 [extracellular] → 3(S),10(R)-OH-octadeca-6-trans-4,12-cis-trienoyl-CoA [peroxisome] + acetyl-CoA [peroxisome]
   Genes: ACAA1 and MYO5B

195. (arm)
   3(S),10(R)-OH-octadeca-6-trans-4,12-cis-trienoyl-CoA + H2O → pmet_HMR_1279  (peroxisome)
   Genes: ACOT7 or ACOT2 or ACOT4

196. (No1)
   8.4175e-07 prot_O00154 [extracellular] + pmet_HMR_1279 [peroxisome] → 3(S),10(R)-OH-octadeca-6-trans-4,12-cis-trienoate [peroxisome] + CoA [peroxisome] + H+ [peroxisome]
   Genes: ACOT7

197. (No2)
   8.4175e-07 prot_P49753 [extracellular] + pmet_HMR_1279 [peroxisome] → 3(S),10(R)-OH-octadeca-6-trans-4,12-cis-trienoate [peroxisome] + CoA [peroxisome] + H+ [peroxisome]
   Genes: ACOT2

198. (No3)
   8.4175e-07 prot_Q8N9L9 [extracellular] + pmet_HMR_1279 [peroxisome] → 3(S),10(R)-OH-octadeca-6-trans-4,12-cis-trienoate [peroxisome] + CoA [peroxisome] + H+ [peroxisome]
   Genes: ACOT4

199. (No2)
   12.8601 prot_Q15067 [extracellular] + pmet_HMR_1271 [peroxisome] → 5(S),12(R)-dihydroxy-eicosa-2,8-trans-6,14-cis-tetraenoyl-CoA [peroxisome] + H2O2 [peroxisome]
   Genes: ACOX1

200. (reversible) (No2)
   0.0095785 prot_O95573 [extracellular] + pmet_HMR_1266_REV [peroxisome] → 10,11-dihydro-LTB4-CoA [peroxisome] + AMP [peroxisome] + PPi [peroxisome]
   Genes: ACSL3

201. (reversible) (No3)
   0.0095785 prot_P33121 [extracellular] + pmet_HMR_1266_REV [peroxisome] → 10,11-dihydro-LTB4-CoA [peroxisome] + AMP [peroxisome] + PPi [peroxisome]
   Genes: ACSL1

202. (reversible) (No4)
   0.0095785 prot_Q9ULC5 [extracellular] + pmet_HMR_1266_REV [peroxisome] → 10,11-dihydro-LTB4-CoA [peroxisome] + AMP [peroxisome] + PPi [peroxisome]
   Genes: ACSL5

203. (No2)
   1.5518e-06 prot_P16152 [extracellular] + pmet_HMR_1233 [peroxisome] → 10,11-dihydro-LTB4 [peroxisome] + NADP+ [peroxisome]
   Genes: CBR1

204. (No3)
   1.5518e-06 prot_O75828 [extracellular] + pmet_HMR_1233 [peroxisome] → 10,11-dihydro-LTB4 [peroxisome] + NADP+ [peroxisome]
   Genes: CBR3

205. (reversible) (arm)
   10,11-dihydro-12-oxo-LTB4 + H+ + NADPH → pmet_HMR_1282_REV  (peroxisome)
   Genes: DHRS4 or CBR1 or CBR3

Subsystem: Leukotriene metabolism